One subsystem of AGORA2 Salmonella enterica subsp enterica serovar Typhimurium str STm6, a genome-scale metabolic model of Salmonella enterica subsp enterica serovar Typhimurium str STm6, version 2.01: 20 reactions and 36 genes.

reaction | equation | compartment | EC | gene rule | PMID
3-deoxy-D-arabino-heptulosonate 7-phosphate synthetase | D-Erythrose 4-phosphate + Water + Phosphoenolpyruvate => 2-Dehydro-3-deoxy-D-arabino-heptonate 7-phosphate + hydrogenphosphate | cytosol | 4.1.2.15 | unknown gene and (B575_RS40035 or B575_RS50980 or B575_RS35025) and unknown gene | -
3-dehydroquinate synthase | 2-Dehydro-3-deoxy-D-arabino-heptonate 7-phosphate => 3-Dehydroquinate + hydrogenphosphate | cytosol | 4.2.3.4 | B575_RS28100 or WP_000439828.1 | -
3-dehydroquinate dehydratase, irreversible | 3-Dehydroquinate => 3-Dehydroshikimate + Water | cytosol | 4.2.1.10 | B575_RS39980 | -
shikimate dehydrogenase | 3-Dehydroshikimate + proton + Nicotinamide adenine dinucleotide phosphate - reduced <=> Nicotinamide adenine dinucleotide phosphate + Shikimate | cytosol | 1.1.1.25 | B575_RS33900 or B575_RS39975 or WP_000166709.1 or B575_RS36235 or WP_000451193.1 or WP_000383490.1 | -
shikimate:NAD+ 3-oxidoreductase | Nicotinamide adenine dinucleotide + Shikimate <=> 3-Dehydroshikimate + proton + Nicotinamide adenine dinucleotide - reduced | cytosol | - | WP_000383490.1 | -
shikimate kinase | ATP + Shikimate => ADP + proton + Shikimate 5-phosphate | cytosol | 2.7.1.71 | (B575_RS51125 or B575_RS28105) or B575_RS49150 or (WP_000818621.1 or WP_000983569.1) | -
3-phosphoshikimate 1-carboxyvinyltransferase | Phosphoenolpyruvate + Shikimate 5-phosphate <=> 5-O-(1-Carboxyvinyl)-3-phosphoshikimate + hydrogenphosphate | cytosol | 2.5.1.19 | B575_RS40685 | -
chorismate synthase | 5-O-(1-Carboxyvinyl)-3-phosphoshikimate => chorismate + hydrogenphosphate | cytosol | 4.2.3.5 | B575_RS30325 or WP_000918456.1 | -
chorismate mutase | chorismate => Prephenate | cytosol | 5.4.99.5 | WP_000617985.1 or B575_RS40415 | -
L-arogenate aminotransferase | L-Arogenate + 2-Oxoglutarate <=> L-glutamate + Prephenate | cytosol | - | WP_000581214.1 or B575_RS46760 | -
Phenylalanine Transaminase | 2-Oxoglutarate + L-phenylalanine <=> L-glutamate + keto-phenylpyruvate | cytosol | 2.6.1.1, 2.6.1.42, 2.6.1.5, 2.6.1.57, 2.6.1.58, 2.6.1.9 | B575_RS41170 or ((B575_RS45010 or WP_000102713.1) and unknown gene) | -
L-arogenate:2-oxoglutarate aminotransferase | L-Arogenate + Oxaloacetate <=> L-aspartate + Prephenate | cytosol | 2.6.1.57 | B575_RS41170 or B575_RS40245 | -
prephenate dehydratase | proton + Prephenate => Carbon dioxide + Water + keto-phenylpyruvate | cytosol | 4.2.1.51 | B575_RS35010 | -
L-quinate:NADP+ 3-oxidoreductase | Nicotinamide adenine dinucleotide phosphate + Quinate <=> 3-Dehydroquinate + proton + Nicotinamide adenine dinucleotide phosphate - reduced | cytosol | - | WP_000383490.1 | -
Quinate:NAD+ 5-oxidoreductase | Nicotinamide adenine dinucleotide + Quinate <=> 3-Dehydroquinate + proton + Nicotinamide adenine dinucleotide - reduced | cytosol | - | WP_000383490.1 | -
2-hydroxy-6-ketonona-2,4-dienedioic acid hydrolase | Water + 2-Hydroxy-6-oxonona-2,4-diene-1,9-dioate => proton + 2-Oxopent-4-enoate + Succinate | cytosol | 3.7.1.- | B575_RS45235 or WP_001098914.1 | -
2-hydroxy-6-ketononotrienedioate hydrolase | Water + 2-hydroxy-6-ketononatrienedioate => Fumarate + proton + 2-Oxopent-4-enoate | cytosol | 3.7.1.14 | B575_RS45235 or WP_001098914.1 | -
L-Phenylalanine Carboxy-Lyase | proton + L-phenylalanine => Carbon dioxide + 2-phenylethanamine | cytosol | 4.1.1.28, 4.1.1.53 | WP_001005548.1 or B575_RS32400 | -
Phenethylamine Oxidase | Water + O2 + 2-phenylethanamine => Hydrogen peroxide + Ammonium + phenylacetaldehyde | cytosol | 1.4.3.21, 1.4.3.4, 1.4.3.6 | WP_001094307.1 | -
L-Phenylalanine ammonia-lyase | L-phenylalanine <=> trans-Cinnamate + Ammonium | cytosol | - | WP_001095227.1 or B575_RS48090 | -

Genes: WP_000617985.1, B575_RS40415, B575_RS30325, WP_000918456.1, B575_RS40035, B575_RS50980, B575_RS35025, B575_RS28100, WP_000439828.1, B575_RS39980, B575_RS45235, WP_001098914.1, WP_000581214.1, B575_RS46760, B575_RS41170, B575_RS40245, WP_001094307.1, B575_RS45010, WP_000102713.1, WP_001005548.1, B575_RS32400, B575_RS35010, B575_RS40685, WP_001095227.1, B575_RS48090, WP_000383490.1, B575_RS33900, B575_RS39975, WP_000166709.1, B575_RS36235, WP_000451193.1, B575_RS51125, B575_RS28105, B575_RS49150, WP_000818621.1, WP_000983569.1

Subsystem: Phenylalanine metabolism